One subsystem of EMBL GEMs Nigerium massiliense SIT5, a genome-scale metabolic model of Nigerium massiliense SIT5: 15 reactions and 28 genes.
The model file names no subsystems; reactions are grouped by the subsystem or pathway that their identifiers have in BiGG, VMH, KEGG or MetaCyc, so a group may be only a fragment of its pathway.

1. Cytochrome oxidase bd (ubiquinol-8: 2 protons)
   2 H+ [cytosol] + 0.5 O2 [cytosol] + Ubiquinol-8 [cytosol] -> H2O [cytosol] + Ubiquinone-8 [cytosol] + 2 H+ [extracellular space]
   Genes: WP_040162357.1 and WP_052462695.1 and WP_052462696.1 and WP_082034700.1

2. Glycerol-3-phosphate dehydrogenase (ubiquinone-8)
   Glycerol 3-phosphate + Ubiquinone-8 -> Dihydroxyacetone phosphate + Ubiquinol-8  (cytosol)
   Genes: WP_040161496.1 and WP_040161499.1 and WP_052462773.1

3. Glycerol-3-phosphate dehydrogenase (menaquinone-8)
   Glycerol 3-phosphate + Menaquinone 8 -> Dihydroxyacetone phosphate + Menaquinol 8  (cytosol)
   Genes: WP_040161496.1 and WP_040161499.1 and WP_052462773.1

4. Glucose dehydrogenase (ubiquinone-8 as acceptor) (periplasm)
   Ubiquinone-8 [cytosol] + D-Glucose [periplasm] + H2O [periplasm] -> Ubiquinol-8 [cytosol] + D-Gluconate [periplasm] + H+ [periplasm]
   Genes: WP_040159890.1

5. L-Lactate dehydrogenase (ubiquinone), EC 1.1.2.3
   L-Lactate + Ubiquinone-8 -> Pyruvate + Ubiquinol-8  (cytosol)
   Genes: WP_040160753.1 and WP_040160755.1 and WP_082034605.1

6. Pyruvate oxidase
   H2O + Pyruvate + Ubiquinone-8 -> Acetate + CO2 + Ubiquinol-8  (cytosol)
   Genes: WP_040159126.1

7. L-Lactate dehydrogenase (menaquinone), EC 1.1.2.3
   L-Lactate + Menaquinone 8 -> Menaquinol 8 + Pyruvate  (cytosol)
   Genes: WP_040160753.1 and WP_040160755.1 and WP_082034605.1

8. NADPH Quinone Reductase (Ubiquinone-8)
   H+ + NADPH + Ubiquinone-8 -> NADP+ + Ubiquinol-8  (cytosol)
   Genes: WP_040162401.1

9. NAD transhydrogenase, EC 1.6.1.3
   NAD+ + NADPH -> NADH + NADP+  (cytosol)
   Genes: WP_082034482.1 or (WP_040157479.1 and WP_040157481.1 and WP_072041911.1)

10. QRr
   H+ + NADPH + Ubiquinone -> NADP+ + Ubiquinol  (cytosol)
   Genes: WP_040159504.1

11. Thioredoxin reductase (NADPH), EC 1.8.1.9
   H+ + NADPH + Oxidized thioredoxin -> NADP+ + Reduced thioredoxin  (cytosol)
   Genes: WP_040158508.1 or WP_040159303.1 or WP_052462710.1

12. CYO1a
   2 H+ [cytosol] + 2 Ferricytochrome c [cytosol] + Ubiquinol [cytosol] -> 2 H+ [extracellular space] + 2 Ferrocytochrome c C42H53FeN8O6S2 [cytosol] + Ubiquinone [cytosol]
   Genes: WP_040161793.1 and WP_040161794.1 and WP_082034666.1

13. CYO1b
   0.5 O2 + 2 Ferrocytochrome c C42H53FeN8O6S2 -> H2O + 2 Ferricytochrome c  (cytosol)
   Genes: WP_040161790.1 and WP_040161817.1 and WP_082034741.1 and WP_097677335.1

14. Glycerol-3-phosphate dehydrogenase (demethylmenaquinone-8), EC 1.1.99.5
   2-Demethylmenaquinone 8 + Glycerol 3-phosphate -> 2-Demethylmenaquinol 8 + Dihydroxyacetone phosphate  (cytosol)
   Genes: WP_040161496.1 and WP_040161499.1 and WP_052462773.1

15. Thiosulfate Dehydrogenase Demethylmenaquinol 8  periplasm
   2-Demethylmenaquinol 8 [cytosol] + 2 H+ [periplasm] + Thiosulfate [periplasm] -> 2-Demethylmenaquinone 8 [cytosol] + 2 H+ [cytosol] + Hydrogen sulfide [periplasm] + Sulfite [periplasm]

Subsystem: Oxidative Phosphorylation